Methane metabolism in Methylophaga sp. (strain JAM7)
Subsystem of Path2Models BMID000000142709, a genome-scale metabolic model of Methylophaga sp. (strain JAM7). It holds 30 reactions and 48 genes.
The model assigns no subsystems; reactions are grouped by the KEGG pathway of their KEGG reaction, so a group may be only a fragment of its pathway. Arrows are two-way because the pipeline did not curate directions.

reaction | equation | compartment | EC | gene rule | PMID
D-fructose-1,6-bisphosphate D-glyceraldehyde-3-phosphate-lyase (glycerone-phosphate-forming) | D-fructofuranose 1,6-bisphosphate(4-) ⇌ D-glyceraldehyde 3-phosphate + glycerone phosphate | intracellular | 4.1.2.13 | Q7C_2155 | -
ATP:glycerone phosphotransferase | H(+) + ADP + glycerone phosphate ⇌ ATP + glycerone | intracellular | 2.7.1.29 | Q7C_1675 or Q7C_1676 | -
D-Fructose-1,6-bisphosphate 1-phosphohydrolase | H2O + D-fructofuranose 1,6-bisphosphate(4-) ⇌ beta-D-fructofuranose 6-phosphate(2-) + phosphate | intracellular | 3.1.3.11 | Q7C_1961 | -
D-arabino-hex-3-ulose-6-phosphate isomerase | beta-D-fructofuranose 6-phosphate(2-) ⇌ D-arabino-hex-3-ulose 6-phosphate(2-) | intracellular | 5.3.1.27 | Q7C_1683 | -
D-arabino-hex-3-ulose-6-phosphate formaldehyde-lyase (D-ribulose-5-phosphate-forming) | D-ribulose 5-phosphate(2-) + formaldehyde ⇌ D-arabino-hex-3-ulose 6-phosphate(2-) | intracellular | 4.1.2.-, 4.1.2.43 | Q7C_1679 or Q7C_1682 | -
ATP:D-fructose-6-phosphate 1-phosphotransferase | H(+) + D-fructofuranose 1,6-bisphosphate(4-) + ADP ⇌ ATP + beta-D-fructofuranose 6-phosphate(2-) | intracellular | 2.7.1.11 | Q7C_1961 | -
Acetate:CoA ligase (AMP-forming) | diphosphate(3-) + AMP + acetyl-CoA(4-) ⇌ CoA + acetate + ATP | intracellular | 6.2.1.1 | Q7C_55 | -
3-Phosphoserine:2-oxoglutarate aminotransferase | 2-oxoglutarate + O-phospho-L-serine ⇌ 3-phospho-hydroxypyruvate + L-glutamate | intracellular | 2.6.1.52 | Q7C_131 | -
3-Phospho-D-glycerate:NAD+ 2-oxidoreductase | H(+) + NADH(2-) + 3-phospho-hydroxypyruvate ⇌ 3-phospho-D-glycerate + NAD(+) | intracellular | 1.1.1.95 | Q7C_1604 | -
2-Phospho-D-glycerate 2,3-phosphomutase | 3-phospho-D-glycerate ⇌ 2-phospho-D-glycerate | intracellular | 5.4.2.1, 5.4.2.4 | Q7C_2008 | -
2-phospho-D-glycerate hydro-lyase (phosphoenolpyruvate-forming) | H2O + phosphoenolpyruvate ⇌ 2-phospho-D-glycerate | intracellular | 4.2.1.11 | Q7C_289 | -
Formate:NAD+ oxidoreductase | formate + NAD(+) ⇌ NADH(2-) + CO(2) | intracellular | 1.2.1.2 | Q7C_1464 or Q7C_1465 or Q7C_1466 or Q7C_1468 | -
phosphate:oxaloacetate carboxy-lyase (adding phosphate;phosphoenolpyruvate-forming) | H(+) + oxaloacetate + phosphate ⇌ CO(2) + H2O + phosphoenolpyruvate | intracellular | 4.1.1.31 | Q7C_1248 | -
Formylmethanofuran:(acceptor) oxidoreductase | 4 H(+) + methanofuranate(4-) + CO(2) + AH2 ⇌ N-formylmethanofuran(5-) + H2O + an oxidized electron acceptor | intracellular | 1.2.99.5 | Q7C_1962 or Q7C_1964 or Q7C_1965 or Q7C_759 | -
Formylmethanofuran:5,6,7,8-tetrahydromethanopterin 5-formyltransferase | H(+) + N-formylmethanofuran(5-) + 5,6,7,8-tetrahydromethanopterin(3-) ⇌ methanofuranate(4-) + N(5)-formyl-5,6,7,8-tetrahydromethanopterin(3-) | intracellular | 2.3.1.101 | Q7C_1963 | -
R08060 | N-formylmethanofuran(5-) + H2O ⇌ methanofuranate(4-) + formate | intracellular | 1.2.99.5 | Q7C_1962 or Q7C_1964 or Q7C_1965 or Q7C_759 | -
formate:NADP+ oxidoreductase | formate + NADP(+) ⇌ CO(2) + NADPH | intracellular | 1.2.1.2, 1.2.1.43 | Q7C_1464 or Q7C_1465 or Q7C_1466 or Q7C_1468 | -
pyruvate:ferredoxin 2-oxidoreductase (CoA-acetylating) | H(+) + CO(2) + reduced ferredoxin + acetyl-CoA(4-) ⇌ CoA + oxidized ferredoxin + pyruvate | intracellular | 1.2.7.-, 1.2.7.1 | Q7C_117 or Q7C_118 or Q7C_119 | -
ATP:pyruvate,water phosphotransferase | H2O + pyruvate + ATP ⇌ 2 H(+) + AMP + phosphoenolpyruvate + phosphate | intracellular | 2.7.9.2 | Q7C_350 or Q7C_2154 | -
5,10-Methenyltetrahydromethanopterin 10-hydrolase (decyclizing) | H2O + 5,10-(methanylylidene)tetrahydromethanopterin(2-) ⇌ H(+) + N(5)-formyl-5,6,7,8-tetrahydromethanopterin(3-) | intracellular | 3.5.4.27 | Q7C_1772 | -
methanol:NAD+ oxidoreductase | H(+) + NADH(2-) + formaldehyde ⇌ methanol + NAD(+) | intracellular | 1.1.1.244 | Q7C_2122 or Q7C_2125 or Q7C_2487 or Q7C_906 or Q7C_1647 or Q7C_2116 or Q7C_2117 or Q7C_2118 or Q7C_2119 or Q7C_2123 or Q7C_2124 or Q7C_2130 or Q7C_298 or Q7C_299 or Q7C_300 or Q7C_301 | -
methanol:ferricytochrome-c oxidoreductase | 2 H(+) + 2 ferrocytochrome c + formaldehyde ⇌ methanol + 2 ferricytochrome c | intracellular | 1.1.2.7 | Q7C_1647 or Q7C_2116 or Q7C_2117 or Q7C_2118 or Q7C_2119 or Q7C_2122 or Q7C_2123 or Q7C_2124 or Q7C_2125 or Q7C_2130 or Q7C_298 or Q7C_299 or Q7C_300 or Q7C_301 or Q7C_2487 or Q7C_906 | -
Methanol:oxygen oxidereductase | hydrogen peroxide + formaldehyde ⇌ methanol + dioxygen | intracellular | 1.1.3.13 | Q7C_2122 or Q7C_2125 or Q7C_2487 or Q7C_906 or Q7C_1647 or Q7C_2116 or Q7C_2117 or Q7C_2118 or Q7C_2119 or Q7C_2123 or Q7C_2124 or Q7C_2130 or Q7C_298 or Q7C_299 or Q7C_300 or Q7C_301 | -
O-phospho-L-serine phosphohydrolase | H2O + O-phospho-L-serine ⇌ L-serine + phosphate | intracellular | 3.1.3.2, 3.1.3.26, 3.1.3.3, 3.1.3.8 | Q7C_2470 | -
5,10-Methylenetetrahydrofolate:glycine hydroxymethyltransferase | (6R)-5,10-methylenetetrahydrofolate + H2O + glycine ⇌ L-serine + (6S)-5,6,7,8-tetrahydrofolate | intracellular | 2.1.2.1 | Q7C_2440 | -
5,10-methylenetetrahydromethanopterin:glycine hydroxymethyltransferase | H2O + glycine + 5,10-methylenetetrahydromethanopterin(3-) ⇌ L-serine + 5,6,7,8-tetrahydromethanopterin(3-) | intracellular | 2.1.2.-, 2.1.2.1 | Q7C_2440 | -
R08058 | H2O + 5,10-methylenetetrahydromethanopterin(3-) ⇌ formaldehyde + 5,6,7,8-tetrahydromethanopterin(3-) | intracellular | 4.3.-.- | Q7C_1775 | -
L-Serine:glyoxylate aminotransferase | L-serine + glyoxylate ⇌ glycine + 3-hydroxypyruvate | intracellular | 2.6.1.45 | Q7C_2440 | -
R08059 | NADPH + 5,10-(methanylylidene)tetrahydromethanopterin(2-) ⇌ NADP(+) + 5,10-methylenetetrahydromethanopterin(3-) | intracellular | 1.5.1.- | Q7C_2200 | -
5,10-Methylenetetrahydromethanopterin:coenzyme-F420 oxidoreductase | H(+) + reduced coenzyme F420 + 5,10-(methanylylidene)tetrahydromethanopterin(2-) ⇌ 2 H(+) + coenzyme gamma-F420-2(4-) + 5,10-methylenetetrahydromethanopterin(3-) | intracellular | 1.12.98.2, 1.5.99.9 | Q7C_2200 | -